Streptomycin biosynthesis - Helicobacter pylori 51
KEGG pathway hpd00521
Organism: Helicobacter pylori 51 (Prokaryotes > Bacteria > Campylobacterota > Helicobacter)
Projected from a reference pathway through KEGG orthologs, so not all of it need apply to this organism.
Class: Metabolism > Biosynthesis of other secondary metabolites

Streptomycin is an aminocyclitol-aminoglycoside antibiotic produced by Streptomyces griseus. Streptomycin consists of aminocyclitol (streptidine), 6-deoxyhexose (streptose), and N-methyl-L-glucosamine moieties, which are formed by independent biosynthetic pathways. All of the moieties are derived from D-glucose. The streptidine moiety is synthesized via myo-inositol, which is then oxidized at C-1 and transaminated to give scyllo-inosamine. After phosphorylation, the compound is transamidinated by arginine. The same procedure is repeated at the C-3 position. The streptose moiety is made from D-glucose via a dTDP-glucose pathway. The exact biosynthetic route for the N-methyl-L-glucosamine moiety is unknown, though the biosynthetic gene cluster have been proposed.

Reactions:
* D-Glucose 1-phosphate <=> D-Glucose 6-phosphate (R08639, EC 5.4.2.2). Catalysed by phosphomannomutase / phosphoglucomutase: manB (KHP_1171).
* D-Glucose => D-Glucose 6-phosphate. ATP + D-Glucose <=> ADP + D-Glucose 6-phosphate (R00299, EC 2.7.1.2). Catalysed by glucokinase: glk (KHP_1003).
